A KEGG organism pathway
Organism: Bacillus velezensis SQR9 (Prokaryotes > Bacteria > Bacilli > Bacillus)
The steps and any description are KEGG's general ones. This genome's genes are matched to them by orthology.

Reactions:
- D-Glucose 1-phosphate => dTDP-glucose. dTTP + D-Glucose 1-phosphate <=> Diphosphate + dTDP-glucose (R02328, EC 2.7.7.24). Catalysed by glucose-1-phosphate thymidylyltransferase: spsI (V529_37810).
- dTDP-glucose => dTDP-4-oxo-6-deoxy-D-glucose. dTDP-glucose <=> dTDP-4-oxo-6-deoxy-D-glucose + H2O (R06513, EC 4.2.1.46). Catalysed by dTDP-glucose 4,6-dehydratase: spsJ (V529_37800).

This pathway is Acarbose and validamycin biosynthesis - Bacillus velezensis SQR9.
KEGG pathway bamy00525
Class: Metabolism > Biosynthesis of other secondary metabolites
